Membrane Metabolism in an organism or community that the file does not name
Subsystem of M_tuberculosis_iNJ661m (ankueken/network_reduction_by_balanced_complexes), a genome-scale metabolic model of an organism or community that the file does not name. It holds 55 reactions.
The model file names no subsystems; reactions are grouped by the subsystem or pathway that their identifiers have in BiGG, VMH, KEGG or MetaCyc, so a group may be only a fragment of its pathway.

1. FASm1601
   3 H+ + Hexadecanoate (n-C16:0) + mmcoa_S + 2 NADPH => CO2 + CoA + H2O + Methyl octadecanoate + 2 NADP+  (cytosol)

2. FASm1801
   3 H+ + Methyl octadecanoate + mmcoa_S + 2 NADPH => CO2 + CoA + Di-methyl arachic acid + H2O + 2 NADP+  (cytosol)

3. FASm2001
   Di-methyl arachic acid + 3 H+ + mmcoa_S + 2 NADPH => CO2 + CoA + H2O + 2 NADP+ + Tri-methyl behenic acid  (cytosol)

4. FASm2201
   3 H+ + mmcoa_S + 2 NADPH + Tri-methyl behenic acid => CO2 + CoA + H2O + 2 NADP+ + Tri-methyl lignoceric acid  (cytosol)

5. FASm2401
   3 H+ + mmcoa_S + 2 NADPH + Tri-methyl lignoceric acid => CO2 + CoA + H2O + 2 NADP+ + Penta-methyl hexacosanoate  (cytosol)

6. FASm2601
   3 H+ + mmcoa_S + 2 NADPH + Penta-methyl hexacosanoate => CO2 + CoA + H2O + Hexa-methyl octacosanoate + 2 NADP+  (cytosol)

7. FASm2801
   3 H+ + Hexa-methyl octacosanoate + mmcoa_S + 2 NADPH => CO2 + CoA + H2O + Hepta-methyl triacontanoic acid (C30:0, plus 7 methyl branches) + 2 NADP+  (cytosol)

8. TATS
   4 H+ + Hexadecanoate (n-C16:0) + Hepta-methyl triacontanoic acid (C30:0, plus 7 methyl branches) + 2 Octa-methyl tetracontatricosanoic acid (C34:0, 8 methyl-branched carbons) + Trehalose => 4 H2O + Tetra-acyl trehalose  (cytosol)

9. TATSO
   4 H+ + Hexadecanoate (n-C16:0) + Hepta-methyl triacontanoic acid (C30:0, plus 7 methyl branches) + 2 Octa-methyl tetracontatricosanoic acid (C34:0, 8 methyl-branched carbons) + Trehalose 2 sulfate => 4 H2O + Sulfonated tetra-acyl trehalose  (cytosol)

10. FASm220
   Arachidic acid + 3 H+ + mmcoa_S + 2 NADPH => CO2 + CoA + H2O + Methyl behenic acid + 2 NADP+  (cytosol)

11. FASm240
   3 H+ + Methyl behenic acid + mmcoa_S + 2 NADPH => CO2 + CoA + Dimethyl lignoceric acid + H2O + 2 NADP+  (cytosol)

12. FASm260
   Dimethyl lignoceric acid + 3 H+ + mmcoa_S + 2 NADPH => CO2 + CoA + H2O + 2 NADP+ + Tri-methyl hexacosanoate  (cytosol)

13. FASm280
   3 H+ + mmcoa_S + 2 NADPH + Tri-methyl hexacosanoate => CO2 + CoA + H2O + 2 NADP+ + Tetra-methyl octacosanoate  (cytosol)

14. PDIMAS
   2 H+ + Phthiocerol A + 2 Tetra-methyl octacosanoate => 2 H2O + Phthiocerol dimycocerosate A (Mtb)  (cytosol)

15. PPDIMAS
   2 H+ + Phenolphtiocerol + 2 Tetra-methyl octacosanoate => 2 H2O + Phenol phthiocerol dimycocerosate (Mtb)  (cytosol)

16. FASm2602
   3 H+ + mmcoa_S + 2 NADPH + Tri-methyl lignoceric acid => CO2 + CoA + H2O + 2 NADP+ + Tetra-methyl hexacosanoate  (cytosol)

17. FASm2802
   3 H+ + mmcoa_S + 2 NADPH + Tetra-methyl hexacosanoate => CO2 + CoA + H2O + 2 NADP+ + Penta-methyl octacosanoate  (cytosol)

18. FASm300
   3 H+ + mmcoa_S + 2 NADPH + Penta-methyl octacosanoate => CO2 + CoA + H2O + Hexa-methyl triacontanoic acid (C30:0, plus 6 methyl branches) + 2 NADP+  (cytosol)

19. FASm320
   3 H+ + Hexa-methyl triacontanoic acid (C30:0, plus 6 methyl branches) + mmcoa_S + 2 NADPH => CO2 + CoA + H2O + Hepta-methyl dotriacontanoic acid (7 methyl branches) + 2 NADP+  (cytosol)

20. FASm340
   3 H+ + Hepta-methyl dotriacontanoic acid (7 methyl branches) + mmcoa_S + 2 NADPH => CO2 + CoA + H2O + 2 NADP+ + Octa-methyl tetracontatricosanoic acid (C34:0, 8 methyl-branched carbons)  (cytosol)

21. GGLUCT2
   5 L Glutamyl L alanine C8H13N2O5 => 5-Oxoproline + L-Alanine  (cytosol)

22. GMT1
   (E,E,E,E,E,E,E,Z,Z) decaprenyl phosphate + GDP-D-mannose => (E,E,E,E,E,E,E,Z,Z) decaprenyl mannose phosphate + GDP C10H12N5O11P2  (cytosol)

23. GMT2
   3 GDP-D-mannose + Hexa arabinofuranoside => 3 GDP C10H12N5O11P2 + 3 H+ + Mannose capped hexa arabinofuranoside  (cytosol)

24. ARABF
   12 D Arabinose C5H10O5 + 8 Mannose capped hexa arabinofuranoside + 12 Tetra-arabinofuranoside => Arabinan complex (Mtb) + 32 H2O  (cytosol)

25. AFE
   Arabinofuranose-galactofuranosyl(30)-rhamanosyl-N-acetylglucosamyl-undecaprenyl diphosphate (M tb) + Arabinan complex (Mtb) => Arabinan-arabinofuranose-galactofuranosyl(30)-rhamanosyl-N-acetylglucosamyl-undecaprenyl diphosphate (M tb) + H2O  (cytosol)

26. PGLS
   4 S-Adenosyl-L-methionine + Fucose rhamnose rhamnose phenol phthiocerol dimycocerosate (Mtb) => 4 S-Adenosyl-L-homocysteine + 4 H+ + Phenolic glycolipid (Mtb)  (cytosol)

27. Phosphatidylglycerol phosphate phosphatase (C16:0, C19:0)
   H2O + Phosphatidylglycerophosphate (hexadecanoyl, tuberculostearoyl, C16:0, C19:0) => Phosphatidylglycerol (hexadecanoyl, methylstearoyl) + Phosphate  (cytosol)

28. PGPP190
   H2O + Phosphatidylglycerophosphate (dituberculostearoyl, C19:0) => Phosphatidylglycerol (dimethylstearoyl, C19:0) + Phosphate  (cytosol)

29. SALCS
   Chorismate => Pyruvate + Salicylate  (cytosol)

30. MCBTS
   ATP C10H12N5O13P3 + (R)-3-Hydroxybutanoate + H+ + 2 L-Lysine + 2 O2 + Octadecenoyl-CoA (n-C18:1CoA) + Salicylate + L-Threonine => ADP C10H12N5O10P2 + CO2 + CoA + 5 H2O + Mycobactin S + Phosphate  (cytosol)

31. MCBTS3
   ATP C10H12N5O13P3 + (R)-3-Hydroxybutanoate + 2 L-Lysine + 2 NADP+ + 3.5 O2 + Octanoyl-CoA (n-C8:0CoA) + Salicylate + L-Serine => ADP C10H12N5O10P2 + Carboxymycobactin T (R=8 carbon, final carbon is carboxyl group) + CO2 + CoA + 5 H2O + 2 H+ + 2 NADPH + Phosphate  (cytosol)

32. Trehalose sulfotransferase, EC 2.8.2.37
   3'-Phosphoadenylyl sulfate + Trehalose => H+ + Adenosine 3',5'-bisphosphate + Trehalose 2 sulfate  (cytosol)

33. UDP-MurNAc Hydroxylase
   H+ + NADPH + O2 + UDP-N-acetylmuramate => H2O + NADP+ + UDP-N-glycolylmuramate  (cytosol)

34. AACPS11
   4-Hydroxybenzoate + ACP + ATP C10H12N5O13P3 => 4-hydroxybenzoyl ACP + AMP C10H12N5O7P + Diphosphate  (cytosol)

35. FASPHDCA
   4-hydroxybenzoyl ACP + 24 H+ + 8 Malonyl-[acyl-carrier protein] + 16 NADPH => 8 ACP + 8 CO2 + 8 H2O + 16 NADP+ + Phenol palmitic acid ACP  (cytosol)

36. ARACHTA
   ACP + Arachidyl coenzyme A => Eicosanoyl-ACP (n-C20:0) + CoA  (cytosol)

37. PREPTHS
   Eicosanoyl-ACP (n-C20:0) + 14 H+ + 2 Malonyl CoA C24H33N7O19P3S + 2 mmcoa_S + 10 NADPH => 2 CO2 + 4 CoA + 5 H2O + 10 NADP+ + Phthiocerol precursor bound ACP  (cytosol)

38. PREPHACPH
   H2O + Phthiocerol precursor bound ACP => ACP + H+ + Phthiocerol precursor  (cytosol)

39. PREPTTA
   ACP + Phthiocerol precursor bound coenzyme A => CoA + Phthiocerol precursor bound ACP  (cytosol)

40. PREPTTA
   CoA + Phthiocerol precursor bound ACP => ACP + Phthiocerol precursor bound coenzyme A  (cytosol)

41. FACOALPREPH
   AMP C10H12N5O7P + Diphosphate + Phthiocerol precursor bound coenzyme A => ATP C10H12N5O13P3 + CoA + Phthiocerol precursor  (cytosol)

42. FACOALPREPH
   ATP C10H12N5O13P3 + CoA + Phthiocerol precursor => AMP C10H12N5O7P + Diphosphate + Phthiocerol precursor bound coenzyme A  (cytosol)

43. PHTHDLS
   H+ + Phthiocerol precursor => CO2 + Phthiodolone  (cytosol)

44. PHTHS
   S-Adenosyl-L-methionine + NADPH + Phthiodolone => S-Adenosyl-L-homocysteine + NADP+ + Phthiocerol A  (cytosol)

45. ARACHTA
   Eicosanoyl-ACP (n-C20:0) + CoA => ACP + Arachidyl coenzyme A  (cytosol)

46. PREPTHS2
   14 H+ + 2 Malonyl CoA C24H33N7O19P3S + 2 mmcoa_S + 10 NADPH + Phenol palmitic acid ACP => 2 CO2 + 4 CoA + 5 H2O + 10 NADP+ + Phenolic phthiocerol precursor bound ACP  (cytosol)

47. PREPPACPH
   H2O + Phenolic phthiocerol precursor bound ACP => ACP + H+ + Phenolic phthiocerol precursor  (cytosol)

48. PHTHDLS2
   H+ + Phenolic phthiocerol precursor => CO2 + Phenolic phthiodiolone  (cytosol)

49. PHTHS2
   S-Adenosyl-L-methionine + NADPH + Phenolic phthiodiolone => S-Adenosyl-L-homocysteine + NADP+ + Phenolphtiocerol  (cytosol)

50. ARI
   5-phosphoarabinose pyrophosphate => 5-Phospho-alpha-D-ribose 1-diphosphate  (cytosol)

51. ARI
   5-Phospho-alpha-D-ribose 1-diphosphate => 5-phosphoarabinose pyrophosphate  (cytosol)

52. DCPT2
   5-phosphoarabinose pyrophosphate + (E,E,E,E,E,E,E,Z,Z) decaprenyl phosphate => Decaprenylphosphoryl-beta-D-5-phosphoarabinofuranose + Diphosphate  (cytosol)

53. DCPDPP2
   Decaprenylphosphoryl-beta-D-5-phosphoarabinofuranose + H2O => Decaprenylphosphoryl-beta-D-arabinofuranose + Phosphate  (cytosol)

54. FACOALPHDCA
   ATP C10H12N5O13P3 + CoA + Phenol palmitic acid => AMP C10H12N5O7P + Phenol palmitic coenzyme A + Diphosphate  (cytosol)

55. FACOALPHDCA
   AMP C10H12N5O7P + Phenol palmitic coenzyme A + Diphosphate => ATP C10H12N5O13P3 + CoA + Phenol palmitic acid  (cytosol)